Rhizobium leguminosarum bv. viciae 3841 SEED model (ModelSEED/ProjectNotebooks): Pyruvate Alanine Serine Interconversions
Organism: Rhizobium johnstonii 3841
4 reactions and 3 genes.

reaction | equation | compartment | EC | gene rule | PMID
rxn00656: L-Alanine:3-oxopropanoate aminotransferase | L-Alanine + 3-Oxopropanoate <=> Pyruvate + beta-Alanine | cytosol | 2.6.1.18 | peg.6123 | -
rxn00849: D-Alanine:2-oxoglutarate aminotransferase | 2-Oxoglutarate + D-Alanine <=> Pyruvate + D-Glutamate | cytosol | 2.6.1.21 | peg.2363 | -
rxn02925: L-Alanine:3-oxopropanoate aminotransferase | L-Alanine + 3-Oxo-2-methylpropanoate <=> Pyruvate + L-3-Amino-isobutyrate | cytosol | 2.6.1.18 | peg.6123 | -
rxn00165: L-serine ammonia-lyase | L-Serine => NH3 + Pyruvate | cytosol | 4.3.1.17 | peg.2629 | -

Genes: peg.6123, peg.2629, peg.2363